Beta oxidation of branched-chain fatty acids (mitochondrial) in Homo sapiens
Subsystem of blankName (saracardoso/Metabolic_Models), a genome-scale metabolic model of Homo sapiens. It holds 13 reactions and 10 genes.

- 4(R),8-dimethyl-nonanoyl-CoA + FAD => 4(R),8-dimethyl-trans-2-nonenoyl-CoA + FADH2 in the mitochondria. MAR03522 (EC 1.3.8.7, 1.3.8.8), encoded by ACADL or ACADM. PMID 10407780, 9819701, 9469587, 10407780, 9819701, 9469587.
- 4(R),8-dimethyl-trans-2-nonenoyl-CoA + H2O => 3(S)-hydroxy-4(R),8-dimethyl-nonanoyl-CoA in the mitochondria. MAR03523 (EC 4.2.1.17), encoded by HADHA and EHHADH and ECHS1. PMID 10407780, 9819701, 9469587, 10407780, 9819701, 9469587.
- 3(S)-hydroxy-4(R),8-dimethyl-nonanoyl-CoA + NAD+ => 3-oxo-4(R),8-dimethyl-nonanoyl-CoA + H+ + NADH in the mitochondria. MAR03524 (EC 1.1.1.35, 1.1.1.211), encoded by HSD17B10 and HADHA and HADH. PMID 10407780, 9819701, 9469587, 10407780, 9819701, 9469587.
- 3-oxo-4(R),8-dimethyl-nonanoyl-CoA + CoA => 2(R),6-dimethyl-heptanoyl-CoA + acetyl-CoA in the mitochondria. MAR03525 (EC 2.3.1.16, 1.1.1.211), encoded by HADHA and HADHB and ACAA2. PMID 10407780, 9819701, 9469587, 10407780, 9819701, 9469587.
- 2(R),6-dimethyl-heptanoyl-CoA => 2(S),6-dimethyl-heptanoyl-CoA in the mitochondria. MAR03526 (EC 5.1.99.4), encoded by AMACR. PMID 10407780, 9819701, 9469587, 10407780, 9819701, 9469587.
- 2(S),6-dimethyl-heptanoyl-CoA + FAD => 2,6-dimethyl-trans-2-heptenoyl-CoA + FADH2 in the mitochondria. MAR03527 (EC 1.3.8.7, 1.3.8.8), encoded by ACADL or ACADM. PMID 10407780, 9819701, 9469587, 9819701, 9469587, 10407780.
- 2,6-dimethyl-trans-2-heptenoyl-CoA + H2O => 3(S)-hydroxy-2(S),6-dimethyl-heptanoyl-CoA in the mitochondria. MAR03528 (EC 4.2.1.17), encoded by HADHA and EHHADH and ECHS1. PMID 9469587, 10407780, 9819701, 9469587, 10407780, 9819701.
- 3(S)-hydroxy-2(S),6-dimethyl-heptanoyl-CoA + NAD+ => 3-oxo-(2S)-methylisocapryloyl-CoA + H+ + NADH in the mitochondria. MAR03529 (EC 1.1.1.35, 1.1.1.211), encoded by HSD17B10 and HADHA and HADH. PMID 10407780, 9819701, 9469587, 10407780, 9819701, 9469587.
- 3-oxo-(2S)-methylisocapryloyl-CoA + CoA => 4-methyl-pentanoyl-CoA + propanoyl-CoA in the mitochondria. MAR03530 (EC 2.3.1.16, 1.1.1.211), encoded by HADHA and HADHB and ACAA2. PMID 10407780, 9819701, 9469587, 10407780, 9819701, 9469587.
- 4-methyl-pentanoyl-CoA + FAD => 4-methyl-trans-2-pentenoyl-CoA + FADH2 in the mitochondria. MAR03531 (EC 1.3.8.7, 1.3.8.8), encoded by ACADL or ACADM. PMID 9469587, 9819701, 9819701, 10407780, 10407780, 9469587.
- 4-methyl-trans-2-pentenoyl-CoA + H2O => 3(S)-hydroxy-4-methyl-pentanoyl-CoA in the mitochondria. MAR03532 (EC 4.2.1.17), encoded by HADHA and EHHADH and ECHS1. PMID 10407780, 9819701, 9469587, 10407780, 9819701, 9469587.
- 3(S)-hydroxy-4-methyl-pentanoyl-CoA + NAD+ => 3-oxo-4-methyl-pentanoyl-CoA + H+ + NADH in the mitochondria. MAR03533 (EC 1.1.1.35, 1.1.1.211), encoded by HSD17B10 and HADHA and HADH. PMID 10407780, 9819701, 9469587, 10407780, 9819701, 9469587.
- 3-oxo-4-methyl-pentanoyl-CoA + CoA => acetyl-CoA + isobutyryl-CoA in the mitochondria. MAR03534 (EC 2.3.1.16, 1.1.1.211), encoded by HADHA and HADHB and ACAA2. PMID 10407780, 9819701, 9469587, 10407780, 9819701, 9469587.

Genes: ACADL, ACADM, HADHA, EHHADH, ECHS1, HSD17B10, HADH, HADHB, ACAA2, AMACR